Amino acids and related molecules in an organism or community that the file does not name
Subsystem of CA2 (SystemsBioinformatics/pub-data), a genome-scale metabolic model of an organism or community that the file does not name. It holds 7 reactions and 5 genes.
The model file names no subsystems; reactions are grouped by the subsystem or pathway that their identifiers have in BiGG, VMH, KEGG or MetaCyc, so a group may be only a fragment of its pathway.

1. Arginase (R_ARGN_1), EC 3.5.3.1
   H2O + L-Arginine → L Ornithine + Urea  (cytosol)
   Genes: BP0538

2. Ornithine transaminase (R_ORNTA_1), EC 2.6.1.13
   2-Oxoglutarate + L Ornithine → L-Glutamate + L-Glutamate 5-semialdehyde  (cytosol)
   Genes: BP0539

3. Gamma glutamyltransferase (R_GGTAe2), EC 3.4.19, 3.4.19.13
   H2O + Reduced glutathione ⇌ Cys-Gly + L-Glutamate  (extracellular space)
   Genes: BP3107

4. L methionine R oxide reductase  trdrd (R_METSR_R1)
   Reduced thioredoxin + L methionine R oxide → H2O + L-Methionine + Oxidized thioredoxin  (cytosol)
   Genes: BP3564

5. L methionine R oxide  H2O2 (R_METSR_R2)
   Hydrogen peroxide + L-Methionine → H2O + L methionine R oxide  (cytosol)
   Genes: BP3564

6. L methionine S oxide reductase  H2O2 (R_METSR_S2)
   Hydrogen peroxide + L-Methionine → H2O + L Methionine S oxide  (cytosol)
   Genes: BP3041

7. L methionine S oxide reductase  trdrd (R_METSR_S1), EC 1.8.4.13, 1.8.4.14
   Reduced thioredoxin + L Methionine S oxide → H2O + L-Methionine + Oxidized thioredoxin  (cytosol)
   Genes: BP3041